A KEGG organism pathway
Organism: Brevibacillus composti (Prokaryotes > Bacteria > Bacilli > Brevibacillus)
Genes are placed on KEGG's reference pathway by orthology. The organism may not use every step.

Reaction sequence 1:
(1) ADP => dADP. dADP + Thioredoxin disulfide + H2O <=> Thioredoxin + ADP (R02017, EC 1.17.4.1). Catalysed by ribonucleoside-diphosphate reductase alpha chain: JD108_11255; ribonucleoside-diphosphate reductase beta chain: JD108_11260.
(2) dADP <=> dATP. ATP + dADP <=> ADP + dATP (R01137, EC 2.7.4.6). Catalysed by nucleoside-diphosphate kinase: ndk (JD108_12410).
(3) New starting compound: GDP => dGDP. dGDP + Thioredoxin disulfide + H2O <=> GDP + Thioredoxin (R02019, EC 1.17.4.1). Catalysed by ribonucleoside-diphosphate reductase alpha chain: JD108_11255; ribonucleoside-diphosphate reductase beta chain: JD108_11260.
(4) dGDP <=> dGTP. ATP + dGDP <=> ADP + dGTP (R01857, EC 2.7.4.6). Catalysed by nucleoside-diphosphate kinase: ndk.
(5) New starting compound: CDP => dCDP. dCDP + Thioredoxin disulfide + H2O <=> Thioredoxin + CDP (R02024, EC 1.17.4.1). Catalysed by ribonucleoside-diphosphate reductase alpha chain: JD108_11255; ribonucleoside-diphosphate reductase beta chain: JD108_11260.
(6) dCDP <=> dCTP. ATP + dCDP <=> ADP + dCTP (R02326, EC 2.7.4.6). Catalysed by nucleoside-diphosphate kinase: ndk.
(7) New starting compound: UDP <=> dUDP. dUDP + Thioredoxin disulfide + H2O <=> Thioredoxin + UDP (R02018, EC 1.17.4.1). Catalysed by ribonucleoside-diphosphate reductase alpha chain: JD108_11255; ribonucleoside-diphosphate reductase beta chain: JD108_11260.
(8) dUDP <=> dUTP. ATP + dUDP <=> ADP + dUTP (R02331, EC 2.7.4.6). Catalysed by nucleoside-diphosphate kinase: ndk.

Reaction sequence 2:
(1) UDP <=> dUDP. Reaction R02018 (JD108_11255, JD108_11260), as in step 7 of reaction sequence 1.
(2) dUDP <=> dUTP. Reaction R02331 (ndk), as in step 8 of reaction sequence 1.
(3) dUTP => dUMP. dUTP + H2O <=> dUMP + Diphosphate (R02100, EC 3.6.1.23). Catalysed by dUTP diphosphatase: dut (JD108_11265).
(4) dUMP => dTMP. dUMP + 5,10-Methylenetetrahydrofolate <=> Dihydrofolate + dTMP (R02101, EC 2.1.1.45). Catalysed by thymidylate synthase: JD108_05895.
(5) dTMP => dTDP. ATP + dTMP <=> ADP + dTDP (R02094, EC 2.7.4.9). Catalysed by dTMP kinase: JD108_00550.
(6) dTDP <=> dTTP. ATP + dTDP <=> ADP + dTTP (R02093, EC 2.7.4.6). Catalysed by nucleoside-diphosphate kinase: ndk.

Reaction sequence 3:
(1) IMP => Xanthosine 5'-phosphate. IMP + NAD+ + H2O <=> Xanthosine 5'-phosphate + NADH + H+ (R01130, EC 1.1.1.205). Catalysed by IMP dehydrogenase: guaB (JD108_00110).
(2) Xanthosine 5'-phosphate => GMP. ATP + Xanthosine 5'-phosphate + Ammonia <=> AMP + Diphosphate + GMP (R01230, EC 6.3.5.2). Catalysed by GMP synthase (glutamine-hydrolysing): guaA (JD108_02830). Alternatively: ATP + Xanthosine 5'-phosphate + L-Glutamine + H2O <=> AMP + Diphosphate + GMP + L-Glutamate (R01231, EC 6.3.5.2). Catalysed by GMP synthase (glutamine-hydrolysing): guaA.
(3) GMP <=> GDP. ATP + GMP <=> ADP + GDP (R00332, EC 2.7.4.8). Catalysed by guanylate kinase: gmk (JD108_09105).
(4) GDP <=> GTP. ATP + GDP <=> ADP + GTP (R00330, EC 2.7.4.6). Catalysed by nucleoside-diphosphate kinase: ndk.

Reaction sequence 4:
(1) UMP <=> UDP. ATP + UMP <=> ADP + UDP (R00158, EC 2.7.4.22). Catalysed by uridylate kinase: JD108_09995.
(2) UDP <=> UTP. ATP + UDP <=> ADP + UTP (R00156, EC 2.7.4.6). Catalysed by nucleoside-diphosphate kinase: ndk.
(3) UTP => CTP. ATP + UTP + Ammonia <=> ADP + Orthophosphate + CTP (R00571, EC 6.3.4.2). Catalysed by CTP synthase: JD108_20880. Alternatively: ATP + UTP + L-Glutamine + H2O <=> ADP + Orthophosphate + CTP + L-Glutamate (R00573, EC 6.3.4.2). Catalysed by CTP synthase: JD108_20880.
(4) CTP <=> CDP. ATP + CDP <=> ADP + CTP (R00570, EC 2.7.4.6). Catalysed by nucleoside-diphosphate kinase: ndk.

Reaction sequence 5:
(1) IMP => N6-(1,2-Dicarboxyethyl)-AMP. GTP + IMP + L-Aspartate <=> GDP + Orthophosphate + N6-(1,2-Dicarboxyethyl)-AMP (R01135, EC 6.3.4.4). Catalysed by adenylosuccinate synthase: JD108_21955.
(2) N6-(1,2-Dicarboxyethyl)-AMP => AMP. N6-(1,2-Dicarboxyethyl)-AMP <=> Fumarate + AMP (R01083, EC 4.3.2.2). Catalysed by adenylosuccinate lyase: purB (JD108_02860).
(3) AMP <=> ADP. ATP + AMP <=> 2 ADP (R00127, EC 2.7.4.3). Catalysed by adenylate kinase: JD108_01470.
(4) ADP <=> ATP. ATP + NDP <=> ADP + Nucleoside triphosphate (R00331, EC 2.7.4.6). Catalysed by nucleoside-diphosphate kinase: ndk.

Reaction sequence 6 (genes listed for only part of it):
(1) AMP => IMP. Reaction R00181. No gene is listed for this step.
(2) IMP => Inosine. IMP + H2O <=> Inosine + Orthophosphate (R01126, EC 3.1.3.5). Catalysed by 5'/3'-nucleotidase: surE (JD108_07190); 5'-nucleotidase / UDP-sugar diphosphatase: JD108_15590.
(3) From the substrate of step 1: AMP => Adenosine. AMP + H2O <=> Adenosine + Orthophosphate (R00183, EC 3.1.3.5). Catalysed by 5'/3'-nucleotidase: surE; 5'-nucleotidase / UDP-sugar diphosphatase: JD108_15590.
(4) Adenosine => Inosine. Adenosine + H2O <=> Inosine + Ammonia (R01560, EC 3.5.4.4). Catalysed by purine-nucleoside/S-methyl-5'-thioadenosine phosphorylase / adenosine deaminase: pgeF (JD108_08615).
(5) Inosine <=> Hypoxanthine. Inosine + Orthophosphate <=> Hypoxanthine + alpha-D-Ribose 1-phosphate (R01863, EC 2.4.2.1). Catalysed by purine-nucleoside phosphorylase: JD108_12930; purine-nucleoside phosphorylase: deoD (JD108_11860); purine-nucleoside/S-methyl-5'-thioadenosine phosphorylase / adenosine deaminase: pgeF.
(6) Hypoxanthine => Xanthine. Reaction R01768 or R01769. No gene is listed for this step.
(7) Xanthine => Urate. Reaction R02103 or R02107. No gene is listed for this step.

Reaction sequence 7 (genes listed for only part of it):
(1) GMP => Guanosine. GMP + H2O <=> Guanosine + Orthophosphate (R01227, EC 3.1.3.5). Catalysed by 5'/3'-nucleotidase: surE; 5'-nucleotidase / UDP-sugar diphosphatase: JD108_15590.
(2) Guanosine <=> Guanine. Guanosine + Orthophosphate <=> Guanine + alpha-D-Ribose 1-phosphate (R02147, EC 2.4.2.1). Catalysed by purine-nucleoside phosphorylase: JD108_12930; purine-nucleoside phosphorylase: deoD; purine-nucleoside/S-methyl-5'-thioadenosine phosphorylase / adenosine deaminase: pgeF.
(3) Guanine => Xanthine. Guanine + H2O <=> Xanthine + Ammonia (R01676, EC 3.5.4.3). Catalysed by guanine deaminase: JD108_05530.
(4) Xanthine => Urate. Reaction R02103 or R02107. No gene is listed for this step.

Further reactions:
- Adenine <=> AMP. AMP + Diphosphate <=> Adenine + 5-Phospho-alpha-D-ribose 1-diphosphate (R00190, EC 2.4.2.7). Catalysed by adenine phosphoribosyltransferase: JD108_04310, JD108_15245.
- Adenine => Hypoxanthine. Adenine + H2O <=> Hypoxanthine + Ammonia (R01244, EC 3.5.4.2). Catalysed by adenine deaminase: JD108_03015.
- Hypoxanthine => IMP. IMP + Diphosphate <=> Hypoxanthine + 5-Phospho-alpha-D-ribose 1-diphosphate (R01132, EC 2.4.2.8). Catalysed by hypoxanthine phosphoribosyltransferase: hpt (JD108_00805).
- Deoxyguanosine => dGMP. ATP + Deoxyguanosine <=> ADP + dGMP (R01967, EC 2.7.1.113). Catalysed by deoxyguanosine kinase: JD108_13860.
- dGMP => Deoxyguanosine. dGMP + H2O <=> Deoxyguanosine + Orthophosphate (R01968, EC 3.1.3.5). Catalysed by 5'/3'-nucleotidase: surE; 5'-nucleotidase / UDP-sugar diphosphatase: JD108_15590.
- Deoxyguanosine <=> Guanine. Deoxyguanosine + Orthophosphate <=> Guanine + 2-Deoxy-D-ribose 1-phosphate (R01969, EC 2.4.2.1). Catalysed by purine-nucleoside phosphorylase: JD108_12930; purine-nucleoside phosphorylase: deoD.
- Guanine => GMP. GMP + Diphosphate <=> Guanine + 5-Phospho-alpha-D-ribose 1-diphosphate (R01229, EC 2.4.2.22, 2.4.2.8). Catalysed by hypoxanthine phosphoribosyltransferase: hpt; xanthine phosphoribosyltransferase: JD108_05800.
- dGMP <=> dGDP. ATP + dGMP <=> ADP + dGDP (R02090, EC 2.7.4.8). Catalysed by guanylate kinase: gmk.
- Uracil => UMP. UMP + Diphosphate <=> Uracil + 5-Phospho-alpha-D-ribose 1-diphosphate (R00966, EC 2.4.2.9). Catalysed by uracil phosphoribosyltransferase: upp (JD108_20770); pyrimidine operon attenuation protein / uracil phosphoribosyltransferase: pyrR (JD108_08840).
- UMP => Uridine. UMP + H2O <=> Uridine + Orthophosphate (R00963, EC 3.1.3.5). Catalysed by 5'/3'-nucleotidase: surE; 5'-nucleotidase / UDP-sugar diphosphatase: JD108_15590.
- Uridine => UMP. ATP + Uridine <=> ADP + UMP (R00964, EC 2.7.1.48). Catalysed by uridine kinase: udk (JD108_15100).
- Uridine => UMP. GTP + Uridine <=> GDP + UMP (R00968, EC 2.7.1.48). Catalysed by uridine kinase: udk.
- Uridine <=> Uracil. Uridine + Orthophosphate <=> Uracil + alpha-D-Ribose 1-phosphate (R01876, EC 2.4.2.2, 2.4.2.3). Catalysed by pyrimidine-nucleoside phosphorylase: JD108_12925; uridine phosphorylase: JD108_21215.
- CMP => Cytidine. CMP + H2O <=> Cytidine + Orthophosphate (R00511, EC 3.1.3.5). Catalysed by 5'/3'-nucleotidase: surE; 5'-nucleotidase / UDP-sugar diphosphatase: JD108_15590.
- Cytidine => CMP. ATP + Cytidine <=> ADP + CMP (R00513, EC 2.7.1.48). Catalysed by uridine kinase: udk.
- CMP <=> CDP. ATP + CMP <=> ADP + CDP (R00512, EC 2.7.4.25). Catalysed by CMP/dCMP kinase: JD108_12550.
- Cytidine => CMP. GTP + Cytidine <=> GDP + CMP (R00517, EC 2.7.1.48). Catalysed by uridine kinase: udk.
- Cytidine => Uridine. Cytidine + H2O <=> Uridine + Ammonia (R01878, EC 3.5.4.5). Catalysed by cytidine deaminase: JD108_14245.
- Cytidine <=> Cytosine. Cytidine + Orthophosphate <=> Cytosine + alpha-D-Ribose 1-phosphate (R02296, EC 2.4.2.2). Catalysed by pyrimidine-nucleoside phosphorylase: JD108_12925.
- dUMP => dUDP. ATP + dUMP <=> ADP + dUDP (R02098, EC 2.7.4.9). Catalysed by dTMP kinase: JD108_00550.
- dUMP => Deoxyuridine. dUMP + H2O <=> Deoxyuridine + Orthophosphate (R02102, EC 3.1.3.5). Catalysed by 5'/3'-nucleotidase: surE; 5'-nucleotidase / UDP-sugar diphosphatase: JD108_15590.
- Deoxyuridine => dUMP. ATP + Deoxyuridine <=> ADP + dUMP (R02099, EC 2.7.1.21). Catalysed by thymidine kinase: JD108_20825.
- dCMP => Deoxycytidine. dCMP + H2O <=> Deoxycytidine + Orthophosphate (R01664, EC 3.1.3.5). Catalysed by 5'/3'-nucleotidase: surE; 5'-nucleotidase / UDP-sugar diphosphatase: JD108_15590.
- Deoxycytidine => dCMP. ATP + Deoxycytidine <=> ADP + dCMP (R01666, EC 2.7.1.74). Catalysed by deoxyadenosine/deoxycytidine kinase: JD108_13855.
- dCMP <=> dCDP. ATP + dCMP <=> ADP + dCDP (R01665, EC 2.7.4.25). Catalysed by CMP/dCMP kinase: JD108_12550.
- Deoxycytidine => Deoxyuridine. Deoxycytidine + H2O <=> Deoxyuridine + Ammonia (R02485, EC 3.5.4.5). Catalysed by cytidine deaminase: JD108_14245.
- dTMP => Thymidine. dTMP + H2O <=> Thymidine + Orthophosphate (R01569, EC 3.1.3.5). Catalysed by 5'/3'-nucleotidase: surE; 5'-nucleotidase / UDP-sugar diphosphatase: JD108_15590.
- Thymidine => dTMP. ATP + Thymidine <=> ADP + dTMP (R01567, EC 2.7.1.21). Catalysed by thymidine kinase: JD108_20825.
- Thymidine <=> Thymine. Thymidine + Orthophosphate <=> Thymine + 2-Deoxy-D-ribose 1-phosphate (R01570, EC 2.4.2.2). Catalysed by pyrimidine-nucleoside phosphorylase: JD108_12925.
- dTTP => dTMP. dTTP + H2O <=> dTMP + Diphosphate (R11323, EC 3.6.1.-). Catalysed by nucleoside triphosphate pyrophosphatase: maf (JD108_15490).
- Adenosine <=> Adenine. Adenosine + Orthophosphate <=> Adenine + alpha-D-Ribose 1-phosphate (R01561, EC 2.4.2.1). Catalysed by purine-nucleoside phosphorylase: JD108_12930; purine-nucleoside phosphorylase: deoD; purine-nucleoside/S-methyl-5'-thioadenosine phosphorylase / adenosine deaminase: pgeF.
- Xanthine => Xanthosine 5'-phosphate. Xanthosine 5'-phosphate + Diphosphate <=> Xanthine + 5-Phospho-alpha-D-ribose 1-diphosphate (R02142, EC 2.4.2.22, 2.4.2.8). Catalysed by hypoxanthine phosphoribosyltransferase: hpt; xanthine phosphoribosyltransferase: JD108_05800.
- Xanthosine 5'-phosphate => Xanthosine. Xanthosine 5'-phosphate + H2O <=> Xanthosine + Orthophosphate (R02719, EC 3.1.3.5). Catalysed by 5'/3'-nucleotidase: surE; 5'-nucleotidase / UDP-sugar diphosphatase: JD108_15590.
- Xanthosine <=> Xanthine. Xanthosine + Orthophosphate <=> Xanthine + alpha-D-Ribose 1-phosphate (R02297, EC 2.4.2.1). Catalysed by purine-nucleoside phosphorylase: JD108_12930; purine-nucleoside phosphorylase: deoD.
- UTP => UMP. UTP + H2O <=> UMP + Diphosphate (R00662, EC 3.6.1.-). Catalysed by nucleoside triphosphate pyrophosphatase: maf.
- CTP => CMP. CTP + H2O <=> CMP + Diphosphate (R00515, EC 3.6.1.-). Catalysed by nucleoside triphosphate pyrophosphatase: maf.
- XTP => Xanthosine 5'-phosphate. XTP + H2O <=> Xanthosine 5'-phosphate + Diphosphate (R02720, EC 3.6.1.66). Catalysed by XTP/dITP diphosphohydrolase: JD108_15705.
- dIDP <=> dITP. ATP + dIDP <=> ADP + dITP (R03530, EC 2.7.4.6). Catalysed by nucleoside-diphosphate kinase: ndk.
- dITP => 2'-Deoxyinosine 5'-phosphate. dITP + H2O <=> 2'-Deoxyinosine 5'-phosphate + Diphosphate (R03531, EC 3.6.1.66). Catalysed by XTP/dITP diphosphohydrolase: JD108_15705.
- 2'-Deoxyinosine 5'-phosphate => Deoxyinosine. 2'-Deoxyinosine 5'-phosphate + H2O <=> Deoxyinosine + Orthophosphate (R12958, EC 3.1.3.5). Catalysed by 5'/3'-nucleotidase: surE; 5'-nucleotidase / UDP-sugar diphosphatase: JD108_15590.
- Deoxyinosine <=> Hypoxanthine. Deoxyinosine + Orthophosphate <=> Hypoxanthine + 2-Deoxy-D-ribose 1-phosphate (R02748, EC 2.4.2.1). Catalysed by purine-nucleoside phosphorylase: JD108_12930; purine-nucleoside phosphorylase: deoD.
- XTP => XDP. XTP + H2O <=> XDP + Orthophosphate (R12589, EC 3.6.1.73). Catalysed by inosine/xanthosine triphosphatase: JD108_06770.
- ITP => IDP. ITP + H2O <=> IDP + Orthophosphate (R00719, EC 3.6.1.73). Catalysed by inosine/xanthosine triphosphatase: JD108_06770.
- IDP <=> ITP. ATP + IDP <=> ADP + ITP (R00722, EC 2.7.4.6). Catalysed by nucleoside-diphosphate kinase: ndk.
- dAMP <=> dADP. ATP + dAMP <=> ADP + dADP (R01547, EC 2.7.4.3). Catalysed by adenylate kinase: JD108_01470.
- dAMP => Deoxyadenosine. dAMP + H2O <=> Deoxyadenosine + Orthophosphate (R02088, EC 3.1.3.5). Catalysed by 5'/3'-nucleotidase: surE; 5'-nucleotidase / UDP-sugar diphosphatase: JD108_15590.
- Deoxyadenosine => dAMP. ATP + Deoxyadenosine <=> ADP + dAMP (R02089, EC 2.7.1.76). Catalysed by deoxyadenosine/deoxycytidine kinase: JD108_13855.
- Deoxyadenosine <=> Adenine. Deoxyadenosine + Orthophosphate <=> Adenine + 2-Deoxy-D-ribose 1-phosphate (R02557, EC 2.4.2.1). Catalysed by purine-nucleoside phosphorylase: JD108_12930; purine-nucleoside phosphorylase: deoD.

Name of this pathway: Nucleotide metabolism - Brevibacillus composti
KEGG pathway bcop01232
Class: Pathway map

Modules complete in this genome:
- Adenine ribonucleotide biosynthesis, IMP => ADP,ATP (M00049)
- Guanine ribonucleotide biosynthesis, IMP => GDP,GTP (M00050)
- Pyrimidine ribonucleotide biosynthesis, UMP => UDP/UTP,CDP/CTP (M00052)
- Deoxyribonucleotide biosynthesis, ADP/GDP/CDP/UDP => dATP/dGTP/dCTP/dUTP (M00053)
- Pyrimidine deoxyribonucleotide biosynthesis, UDP => dTTP (M00938)
